Burkholderia.gladioli_10_model (LanCong07/maize): Transport, Inner Membrane
Organism: Burkholderia gladioli
42 reactions and 9 genes.
The model file names no subsystems; reactions are grouped by the subsystem or pathway that their identifiers have in BiGG, VMH, KEGG or MetaCyc, so a group may be only a fragment of its pathway.

- 3,4-Dihydroxybenzoate [periplasm] + H+ [periplasm] → 3,4-Dihydroxybenzoate [cytosol] + H+ [cytosol]. 3,4DHBZ1t LPAREN pp RPAREN, encoded by bin1_SPAdes_re_assembly_contigs_fa_67.
- Acetoacetate [periplasm] + H+ [periplasm] → Acetoacetate [cytosol] + H+ [cytosol]. Acetoacetate transport via proton symport  (periplasm), encoded by bin1_SPAdes_re_assembly_contigs_fa_83.
- D-Alanyl-D-alanine [periplasm] + ATP [cytosol] + H2O [cytosol] → ADP [cytosol] + D-Alanyl-D-alanine [cytosol] + H+ [cytosol] + Phosphate [cytosol]. D-alanyl-D-alanine (DalaDala) transport via ABC system (periplasm), no gene assigned.
- Butyrate (n-C4:0) [periplasm] + H+ [periplasm] → Butyrate (n-C4:0) [cytosol] + H+ [cytosol]. Butyrate transport via proton symport, reversible (periplasm), encoded by bin1_SPAdes_re_assembly_contigs_fa_83.
- Trans-Cinnamate [cytosol] ⇌ Trans-Cinnamate [periplasm]. Cinnamic acid transport  diffusion  periplasm, no gene assigned.
- Chloramphenicol [periplasm] → Chloramphenicol [cytosol]. Chloramphenicol transport via diffusion  periplasm to cytosol, no gene assigned.
- CO2 [periplasm] ⇌ CO2 [cytosol]. CO2 transporter via diffusion (periplasm), spontaneous (no gene).
- Creatinine [periplasm] + H+ [periplasm] → Creatinine [cytosol] + H+ [cytosol]. Cretinine transport via proton symport  reversible  periplasm, no gene assigned.
- D-Alanine [periplasm] + H+ [periplasm] → D-Alanine [cytosol] + H+ [cytosol]. D-alanine transport in via proton symport (periplasm), no gene assigned.
- Meso-2,6-Diaminoheptanedioate [periplasm] + ATP [cytosol] + H2O [cytosol] → Meso-2,6-Diaminoheptanedioate [cytosol] + ADP [cytosol] + H+ [cytosol] + Phosphate [cytosol]. M-diaminopimelic acid ABC transport (periplasm), no gene assigned.
- Fe2+ [periplasm] + GTP [cytosol] + H2O [cytosol] → Fe2+ [cytosol] + GDP [cytosol] + H+ [cytosol] + Phosphate [cytosol]. Iron (II) transport via ABC system (GTP) (periplasm), no gene assigned.
- FMN C17H19N4O9P [cytosol] → FMN C17H19N4O9P [periplasm]. FMN transporter, periplasm, no gene assigned.
- L-Fucose [periplasm] + H+ [periplasm] → L-Fucose [cytosol] + H+ [cytosol]. L-fucose transport via proton symport (periplasm), encoded by bin1_SPAdes_re_assembly_contigs_fa_93.
- D-Galactarate [periplasm] + H+ [periplasm] → D-Galactarate [cytosol] + H+ [cytosol]. D-galactarte transport via proton symport, reversible (periplasm), encoded by bin1_SPAdes_re_assembly_contigs_fa_36.
- D-Glucarate [periplasm] + H+ [periplasm] → D-Glucarate [cytosol] + H+ [cytosol]. D-glucarate transport via proton symport, reversible (periplasm), encoded by bin1_SPAdes_re_assembly_contigs_fa_36.
- H2O [periplasm] ⇌ H2O [cytosol]. H2O transport via diffusion (periplasm), spontaneous (no gene).
- H+ [periplasm] + Hexanoate (n-C6:0) [periplasm] → H+ [cytosol] + Hexanoate (n-C6:0) [cytosol]. Hexanoate transport via proton symport, reversible (periplasm), encoded by bin1_SPAdes_re_assembly_contigs_fa_83.
- H+ [periplasm] + L-Histidine [periplasm] → H+ [cytosol] + L-Histidine [cytosol]. L-histidine reversible transport via proton symport (periplasm), encoded by bin1_SPAdes_re_assembly_contigs_fa_66.
- H+ [periplasm] + Indole [periplasm] → H+ [cytosol] + Indole [cytosol]. Indole transport via proton symport, irreversible (periplasm), encoded by bin1_SPAdes_re_assembly_contigs_fa_3.
- M-Xylene [periplasm] ⇌ M-Xylene [cytosol]. Passive diffusion, no gene assigned.
- H+ [periplasm] + Potassium [periplasm] + Nickel [cytosol] → H+ [cytosol] + Potassium [cytosol] + Nickel [periplasm]. Nickel transport out via antiport (periplasm), no gene assigned.
- H+ [periplasm] + L-Phenylalanine [periplasm] → H+ [cytosol] + L-Phenylalanine [cytosol]. L-phenylalanine reversible transport via proton symport (periplasm), encoded by bin1_SPAdes_re_assembly_contigs_fa_66.
- Propanal [cytosol] ⇌ Propanal [periplasm]. Propanal transport via channel (periplasm), no gene assigned.
- P-methyltoluene [periplasm] → P-methyltoluene [cytosol]. P methyltoluene passive diffusion, no gene assigned.
- 3 Hydroxy 4Z decenic acid [periplasm] ⇌ 3 Hydroxy 4Z decenic acid [cytosol]. R 3 Hydroxy acid transport diffusion C101   periplasm, no gene assigned.
- 3 Hydroxyphenylbutanoic acid [periplasm] ⇌ 3 Hydroxyphenylbutanoic acid [cytosol]. R 3 Hydroxyphenyl acid transport diffusion C40   periplasm, no gene assigned.
- H+ [periplasm] + Shikimate [periplasm] → H+ [cytosol] + Shikimate [cytosol]. Shikimate transport in via proton symport (periplasm), encoded by bin1_SPAdes_re_assembly_contigs_fa_22.
- 2 4 6 Trinitrotoluene [periplasm] → 2 4 6 Trinitrotoluene [cytosol]. Trinitrotoluene transport via diffusion  periplasm to cytosol  irreversible, no gene assigned.
- H+ [periplasm] + Toluene [periplasm] → H+ [cytosol] + Toluene [cytosol]. Toluene transport in via proton symport, no gene assigned.
- H+ [periplasm] + Tetracycline [periplasm] → H+ [cytosol] + Tetracycline [cytosol]. Tetracycline transport, no gene assigned.
- H+ [periplasm] + L-Tyrosine [periplasm] → H+ [cytosol] + L-Tyrosine [cytosol]. L-tyrosine reversible transport via proton symport (periplasm), encoded by bin1_SPAdes_re_assembly_contigs_fa_66.
- H+ [periplasm] + Vanillin [periplasm] → H+ [cytosol] + Vanillin [cytosol]. Vanillinproton symport transport, no gene assigned.
- H+ [periplasm] + Xanthine [periplasm] → H+ [cytosol] + Xanthine [cytosol]. Xanthine transport in via proton symport (periplasm), encoded by bin1_SPAdes_re_assembly_contigs_fa_47.
- Xanthine [periplasm] ⇌ Xanthine [cytosol]. Xanthine reversible transport (periplasm), no gene assigned.
- 4-Hydroxybenzoate [cytosol] + H+ [periplasm] → 4-Hydroxybenzoate [periplasm] + H+ [cytosol]. 4-hydroxybenzoate transport out via antiporter, no gene assigned.
- 4-Hydroxybenzoate [periplasm] + H+ [periplasm] → 4-Hydroxybenzoate [cytosol] + H+ [cytosol]. UHBZ1t LPAREN pp RPAREN, encoded by bin1_SPAdes_re_assembly_contigs_fa_67.
- Arsenate [periplasm] + H+ [periplasm] → Arsenate [cytosol] + H+ [cytosol]. Arsenate reversible transport via symport (periplasm), encoded by bin1_SPAdes_re_assembly_contigs_fa_41.
- Arsenate [cytosol] + Sodium [periplasm] → Arsenate [periplasm] + Sodium [cytosol]. Arsenate transporter via sodium antiport (periplasm), no gene assigned.
- H+ [periplasm] + L-Tryptophan [periplasm] → H+ [cytosol] + L-Tryptophan [cytosol]. L-tryptophan reversible transport via proton symport (periplasm), encoded by bin1_SPAdes_re_assembly_contigs_fa_66.
- L-Tryptophan [cytosol] → L-Tryptophan [periplasm]. L-tryptophan transport out (periplasm), no gene assigned.
- H+ [periplasm] + Uracil [periplasm] → H+ [cytosol] + Uracil [cytosol]. Uracil transport in via proton symport (periplasm), encoded by bin1_SPAdes_re_assembly_contigs_fa_47.
- Uracil [cytosol] → Uracil [periplasm]. Uracil export via facillitated diffusion (periplasm), no gene assigned.

Genes: bin1_SPAdes_re_assembly_contigs_fa_67, bin1_SPAdes_re_assembly_contigs_fa_83, bin1_SPAdes_re_assembly_contigs_fa_41, bin1_SPAdes_re_assembly_contigs_fa_93, bin1_SPAdes_re_assembly_contigs_fa_36, bin1_SPAdes_re_assembly_contigs_fa_66, bin1_SPAdes_re_assembly_contigs_fa_3, bin1_SPAdes_re_assembly_contigs_fa_22, bin1_SPAdes_re_assembly_contigs_fa_47